One subsystem of 1496.4688.PATRIC.KEGGprot.bhi (csbl/cdifficile_diet_interactions), a genome-scale metabolic model of an organism or community that the file does not name: 20 reactions and 30 genes.
The model file names no subsystems; reactions are grouped by the subsystem or pathway that their identifiers have in BiGG, VMH, KEGG or MetaCyc, so a group may be only a fragment of its pathway.
The model names genes by KEGG entries, such as cfn:CFAL_02435. These are probably homologs, not this organism's own genes.

1. Creatine amidinohydrolase, EC 3.5.3.3
   Creatine + H2O -> Urea + Sarcosine  (cytosol)
   Genes: cfn:CFAL_02435 or apm:HIMB5_00002710

2. ATP:L-homoserine O-phosphotransferase, EC 2.7.1.39
   L-Homoserine + ATP -> O-Phospho-L-homoserine + ADP + H+  (cytosol)
   Genes: hsw:Hsw_PA0101 or cdf:CD630_21190

3. O-Phospho-L-homoserine phospho-lyase (adding water), EC 4.2.3.1, 4.2.99.2
   H2O + O-Phospho-L-homoserine -> Phosphate + L-Threonine  (cytosol)
   Genes: cdc:CD196_1982 or bcg:BCG9842_B3356

4. L-Threonine:NAD+ oxidoreductase, EC 1.1.1.103
   NAD + L-Threonine <-> L-2-Amino-acetoacetate + NADH + H+  (cytosol)
   Genes: fek:C1H87_02770

5. Threonine Aldolase, EC 4.1.2.5
   L-Threonine <-> Glycine + Acetaldehyde  (cytosol)
   Genes: cdc:CD196_2431

6. 5,10-Methylenetetrahydrofolate:glycine hydroxymethyltransferase, EC 2.1.2.1
   L-Serine + Tetrahydrofolate <-> H2O + Glycine + 5-10-Methylenetetrahydrofolate  (cytosol)
   Genes: cdf:CD630_27260 or cdf:CD630_28340

7. Glycine Transaminase, EC 2.6.1.4, 2.6.1.44
   Glyoxalate + L-Glutamate <-> 2-Oxoglutarate + Glycine  (cytosol)
   Genes: cex:CSE_12940 or pcl:Pcal_1612

8. L-2,4-diaminobutyrate:2-oxoglutarate 4-aminotransferase, EC 2.6.1.-, 2.6.1.76
   L-Glutamate + L-Aspartate4-semialdehyde <-> L-2,4-Diaminobutyrate + 2-Oxoglutarate  (cytosol)
   Genes: pbh:AAW51_2718

9. Serine--Glyoxylate Aminotransferase, EC 2.6.1.45
   Glyoxalate + L-Serine <-> Hydroxypyruvate + Glycine  (cytosol)
   Genes: cex:CSE_12940 or pcl:Pcal_1612

10. Rxn0-5234.M.Chlamyexp.L-Allo-Threonine, EC 4.1.2.48, 4.1.2.49, 4.1.2.5
   L-Allothreonine <-> Glycine + Acetaldehyde  (cytosol)
   Genes: cdc:CD196_2431

11. Serine--Pyruvate Aminotransferase, EC 2.6.1.51
   Pyruvate + L-Serine <-> L-Alanine + Hydroxypyruvate  (cytosol)
   Genes: cex:CSE_12940 or pcl:Pcal_1612

12. L-O-Phosphoserine phosphohydrolase, EC 3.1.3.3
   phosphoserine + H2O -> Phosphate + L-Serine  (cytosol)
   Genes: pdc:CDIF630_02014 or fpl:Ferp_0598

13. L-Serine Ammonia-Lyase, EC 4.2.1.13, 4.3.1.17, 4.3.1.19
   L-Serine -> NH3 + Pyruvate  (cytosol)
   Genes: cdf:CD630_25140 or cdf:CD630_32220

14. Homoserine Dehydrogenase, EC 1.1.1.3
   NAD + L-Homoserine <-> L-Aspartate4-semialdehyde + NADH + H+  (cytosol)
   Genes: cdc:CD196_1025 or cdf:CD630_15800 or cfu:CFU_2457

15. Homoserine Dehydrogenase, EC 1.1.1.3
   NADP + L-Homoserine <-> NADPH + H+ + L-Aspartate4-semialdehyde  (cytosol)
   Genes: cdc:CD196_1025 or cdf:CD630_15800 or cfu:CFU_2457

16. Aspartate-Semialdehyde Dehydrogenase, EC 1.2.1.11
   NADPH + H+ + 4-Phospho-L-aspartate <-> NADP + Phosphate + L-Aspartate4-semialdehyde  (cytosol)
   Genes: kci:CKCE_0405 or cdf:CD630_32240

17. D-Serine Ammonia-Lyase, EC 4.3.1.18
   D-Serine -> NH3 + Pyruvate  (cytosol)
   Genes: ppr:PBPRA1270

18. Aspartate Kinase, EC 2.7.2.4
   ATP + L-Aspartate <-> 4-Phospho-L-aspartate + ADP  (cytosol)
   Genes: cdf:CD630_20540 or cdf:CD630_13220

19. Phosphoglycerate Dehydrogenase, EC 1.1.1.95
   NAD + 3-Phosphoglycerate <-> 3-Phosphonooxypyruvate + NADH + H+  (cytosol)
   Genes: cdf:CD630_09950 or lku:APS55_04210

20. R09800, EC 3.5.4.44
   Ectoine + H2O <-> (2S)-2-acetamido-4-aminobutanoate  (cytosol)
   Genes: bco:Bcell_3360 or amt:Amet_1194 or keb:GXN75_13265

Subsystem: Glycine, serine and threonine metabolism